Biotin metabolism in Legionella lansingensis
Subsystem of 45067.5 (emmamglass/ProbioticsAndWomensHealth), a genome-scale metabolic model of Legionella lansingensis. It holds 7 reactions and 7 genes.
The model file names no subsystems; reactions are grouped by the subsystem or pathway that their identifiers have in BiGG, VMH, KEGG or MetaCyc, so a group may be only a fragment of its pathway.
Identifiers like sgl:SG1466 are KEGG genes, often of other species, which seem to stand in for this genome's matching genes.

1. 6-Carboxyhexanoyl-Coa:L-Alanine C-Carboxyhexanoyltransferase (Decarboxylating), EC 2.3.1.47
   Pimeloyl-CoA + L-Alanine + H+ <-> 8-Amino-7-oxononanoate + CoA + CO2  (cytosol)
   Genes: llg:44548918_01421

2. 7,8-diaminonanoate transaminase, EC 2.6.1.62
   S-Adenosyl-L-methionine + 8-Amino-7-oxononanoate <-> S-Adenosyl-4-methylthio-2-oxobutanoate + 7-8-Diaminononanoate  (cytosol)
   Genes: llg:44548918_01419

3. 7,8-Diaminononanoate:carbon-dioxide cyclo-ligase, EC 6.3.3.3
   7-8-Diaminononanoate + ATP + CO2 -> Dethiobiotin + ADP + Phosphate + 3 H+  (cytosol)
   Genes: llg:44548918_01423 or sgl:SG1466

4. Pimelyl-[Acyl-Carrier Protein] Methyl Ester Hydrolase, EC 3.1.1.85
   O-[S-(6-methoxycarbonylhexanoyl)pantetheine-4'-phosphoryl]-L-serine(1-) residue + H2O <-> 7-Hydroxy-7-oxoheptanoyl-[acyl-carrier protein] + Methanol  (cytosol)
   Genes: llg:44548918_01422

5. S-Adenosyl-L-Methionine:Malonyl-Coa O-Methyltransferase, EC 2.1.1.197
   S-Adenosyl-L-methionine + Malonyl-CoA <-> Malonyl-CoA methyl ester + S-Adenosyl-homocysteine  (cytosol)
   Genes: llg:44548918_02010

6. Biotin:CoA ligase (AMP-forming), EC 6.2.1.11, 6.3.4.10, 6.3.4.11
   BIOT + ATP -> Biotinyl-5-AMP + PPi  (cytosol)
   Genes: llg:44548918_01735

7. Biotinyl-5'-AMP:apo-[carboxylase] ligase (AMP-forming), EC 6.3.4.10, 6.3.4.11, 6.3.4.15
   Apo-[carboxylase] + Biotinyl-5-AMP <-> AMP + 2 H+ + Holo-[carboxylase]  (cytosol)
   Genes: llg:44548918_01735